AGORA2 Escherichia coli 2846750: Tetrahydrobiopterin metabolism
Organism: Escherichia coli 2846750
3 reactions and 2 genes.

1. 6, 7-Dihydropteridine Reductase (DHPR), EC 1.5.1.34
   6,7-dihydrobiopterin + H+ + NADH → NAD+ + 5,6,7,8-tetrahydrobiopterin  (cytosol)
   Genes: EC2846750_RS02745

2. GTP Cyclohydrolase I (GTPCI), EC 3.5.4.16
   GTP + H2O → 7,8-dihydroneopterin 3-triphosphate(4-) + Formate + H+  (cytosol)
   Genes: 1116126.3.2228_1.peg

3. NADPH:6, 7-Dihydropteridine Oxidoreductase Ec:1.5.1.34 (r0398)
   6,7-dihydrobiopterin + H+ + NADPH → NADP+ + 5,6,7,8-tetrahydrobiopterin  (cytosol)
   Genes: EC2846750_RS02745